Protein assembly in Homo sapiens
Subsystem of blankName (saracardoso/Metabolic_Models), a genome-scale metabolic model of Homo sapiens. It holds 24 reactions and 13 genes.

- 1827 ATP + 13 glycyl-tRNA(gly) + 1828 H2O + 63 L-alanyl-tRNA(ala) + 27 L-arginyl-tRNA(arg) + 17 L-asparaginyl-tRNA(asn) + 36 L-aspartyl-tRNA(asp) + 35 L-cysteinyl-tRNA(cys) + 20 L-glutaminyl-tRNA(gln) + 62 L-glutamyl-tRNA(glu) + 16 L-histidyl-tRNA(his) + 9 L-isoleucyl-tRNA(ile) + 64 L-leucyl-tRNA(leu) + 60 L-lysyl-tRNA(lys) + 7 L-methionyl-tRNA(met) + 35 L-phenylalanyl-tRNA(phe) + 24 L-prolyl-tRNA(pro) + 28 L-seryl-tRNA(ser) + 29 L-threonyl-tRNA(thr) + 2 L-tryptophanyl-tRNA(trp) + 19 L-tyrosyl-tRNA(tyr) + 43 L-valyl-tRNA(val) → 1827 ADP + albumin + 2425 H+ + 1827 Pi + 63 tRNA(ala) + 27 tRNA(arg) + 17 tRNA(asn) + 36 tRNA(asp) + 35 tRNA(cys) + 20 tRNA(gln) + 62 tRNA(glu) + 13 tRNA(gly) + 16 tRNA(his) + 9 tRNA(ile) + 64 tRNA(leu) + 60 tRNA(lys) + 7 tRNA(met) + 35 tRNA(phe) + 24 tRNA(pro) + 28 tRNA(ser) + 29 tRNA(thr) + 2 tRNA(trp) + 19 tRNA(tyr) + 43 tRNA(val) in the cytosol. MAR05151, encoded by ALB. Closed in the default model.
- 1269 ATP + 16 glycyl-tRNA(gly) + 1270 H2O + 34 L-alanyl-tRNA(ala) + 16 L-arginyl-tRNA(arg) + 19 L-asparaginyl-tRNA(asn) + 25 L-aspartyl-tRNA(asp) + 3 L-cysteinyl-tRNA(cys) + 17 L-glutaminyl-tRNA(gln) + 29 L-glutamyl-tRNA(glu) + 9 L-histidyl-tRNA(his) + 20 L-isoleucyl-tRNA(ile) + 59 L-leucyl-tRNA(leu) + 26 L-lysyl-tRNA(lys) + 14 L-methionyl-tRNA(met) + 25 L-phenylalanyl-tRNA(phe) + 16 L-prolyl-tRNA(pro) + 30 L-seryl-tRNA(ser) + 29 L-threonyl-tRNA(thr) + 3 L-tryptophanyl-tRNA(trp) + 9 L-tyrosyl-tRNA(tyr) + 24 L-valyl-tRNA(val) → 1269 ADP + antichymotrypsin + 1680 H+ + 1269 Pi + 34 tRNA(ala) + 16 tRNA(arg) + 19 tRNA(asn) + 25 tRNA(asp) + 3 tRNA(cys) + 17 tRNA(gln) + 29 tRNA(glu) + 16 tRNA(gly) + 9 tRNA(his) + 20 tRNA(ile) + 59 tRNA(leu) + 26 tRNA(lys) + 14 tRNA(met) + 25 tRNA(phe) + 16 tRNA(pro) + 30 tRNA(ser) + 29 tRNA(thr) + 3 tRNA(trp) + 9 tRNA(tyr) + 24 tRNA(val) in the cytosol. MAR05152, encoded by SERPINA3. Closed in the default model.
- 1254 ATP + 24 glycyl-tRNA(gly) + 1255 H2O + 26 L-alanyl-tRNA(ala) + 7 L-arginyl-tRNA(arg) + 19 L-asparaginyl-tRNA(asn) + 24 L-aspartyl-tRNA(asp) + 3 L-cysteinyl-tRNA(cys) + 18 L-glutaminyl-tRNA(gln) + 32 L-glutamyl-tRNA(glu) + 13 L-histidyl-tRNA(his) + 20 L-isoleucyl-tRNA(ile) + 51 L-leucyl-tRNA(leu) + 34 L-lysyl-tRNA(lys) + 10 L-methionyl-tRNA(met) + 27 L-phenylalanyl-tRNA(phe) + 19 L-prolyl-tRNA(pro) + 25 L-seryl-tRNA(ser) + 30 L-threonyl-tRNA(thr) + 3 L-tryptophanyl-tRNA(trp) + 6 L-tyrosyl-tRNA(tyr) + 27 L-valyl-tRNA(val) → 1254 ADP + antitrypsin + 1657 H+ + 1254 Pi + 26 tRNA(ala) + 7 tRNA(arg) + 19 tRNA(asn) + 24 tRNA(asp) + 3 tRNA(cys) + 18 tRNA(gln) + 32 tRNA(glu) + 24 tRNA(gly) + 13 tRNA(his) + 20 tRNA(ile) + 51 tRNA(leu) + 34 tRNA(lys) + 10 tRNA(met) + 27 tRNA(phe) + 19 tRNA(pro) + 25 tRNA(ser) + 30 tRNA(thr) + 3 tRNA(trp) + 6 tRNA(tyr) + 27 tRNA(val) in the cytosol. MAR05153, encoded by SERPINA1. Closed in the default model.
- 13683 ATP + 207 glycyl-tRNA(gly) + 13684 H2O + 275 L-alanyl-tRNA(ala) + 150 L-arginyl-tRNA(arg) + 247 L-asparaginyl-tRNA(asn) + 233 L-aspartyl-tRNA(asp) + 25 L-cysteinyl-tRNA(cys) + 230 L-glutaminyl-tRNA(gln) + 298 L-glutamyl-tRNA(glu) + 115 L-histidyl-tRNA(his) + 285 L-isoleucyl-tRNA(ile) + 533 L-leucyl-tRNA(leu) + 357 L-lysyl-tRNA(lys) + 79 L-methionyl-tRNA(met) + 224 L-phenylalanyl-tRNA(phe) + 171 L-prolyl-tRNA(pro) + 392 L-seryl-tRNA(ser) + 300 L-threonyl-tRNA(thr) + 37 L-tryptophanyl-tRNA(trp) + 151 L-tyrosyl-tRNA(tyr) + 252 L-valyl-tRNA(val) → 13683 ADP + apoB100 + 18220 H+ + 13683 Pi + 275 tRNA(ala) + 150 tRNA(arg) + 247 tRNA(asn) + 233 tRNA(asp) + 25 tRNA(cys) + 230 tRNA(gln) + 298 tRNA(glu) + 207 tRNA(gly) + 115 tRNA(his) + 285 tRNA(ile) + 533 tRNA(leu) + 357 tRNA(lys) + 79 tRNA(met) + 224 tRNA(phe) + 171 tRNA(pro) + 392 tRNA(ser) + 300 tRNA(thr) + 37 tRNA(trp) + 151 tRNA(tyr) + 252 tRNA(val) in the cytosol. MAR05154, encoded by APOB. Closed in the default model.
- 372 ATP + 6 glycyl-tRNA(gly) + 373 H2O + 11 L-alanyl-tRNA(ala) + 9 L-arginyl-tRNA(arg) + L-asparaginyl-tRNA(asn) + 8 L-aspartyl-tRNA(asp) + 2 L-cysteinyl-tRNA(cys) + 7 L-glutaminyl-tRNA(gln) + 5 L-glutamyl-tRNA(glu) + L-histidyl-tRNA(his) + 4 L-isoleucyl-tRNA(ile) + 20 L-leucyl-tRNA(leu) + 4 L-lysyl-tRNA(lys) + 5 L-methionyl-tRNA(met) + 3 L-phenylalanyl-tRNA(phe) + 9 L-prolyl-tRNA(pro) + 8 L-seryl-tRNA(ser) + 6 L-threonyl-tRNA(thr) + 4 L-tyrosyl-tRNA(tyr) + 11 L-valyl-tRNA(val) → 372 ADP + apo-[ACP] + 496 H+ + 372 Pi + 11 tRNA(ala) + 9 tRNA(arg) + tRNA(asn) + 8 tRNA(asp) + 2 tRNA(cys) + 7 tRNA(gln) + 5 tRNA(glu) + 6 tRNA(gly) + tRNA(his) + 4 tRNA(ile) + 20 tRNA(leu) + 4 tRNA(lys) + 5 tRNA(met) + 3 tRNA(phe) + 9 tRNA(pro) + 8 tRNA(ser) + 6 tRNA(thr) + 4 tRNA(tyr) + 11 tRNA(val) in the cytosol. MAR05155, no gene assigned. Closed in the default model.
- 261 ATP + 3 glycyl-tRNA(gly) + 262 H2O + 3 L-alanyl-tRNA(ala) + L-arginyl-tRNA(arg) + L-asparaginyl-tRNA(asn) + 13 L-aspartyl-tRNA(asp) + L-cysteinyl-tRNA(cys) + 3 L-glutaminyl-tRNA(gln) + 9 L-glutamyl-tRNA(glu) + L-histidyl-tRNA(his) + 8 L-isoleucyl-tRNA(ile) + 10 L-leucyl-tRNA(leu) + 7 L-lysyl-tRNA(lys) + 5 L-methionyl-tRNA(met) + 3 L-phenylalanyl-tRNA(phe) + 5 L-prolyl-tRNA(pro) + 3 L-seryl-tRNA(ser) + L-threonyl-tRNA(thr) + 4 L-tyrosyl-tRNA(tyr) + 6 L-valyl-tRNA(val) → 261 ADP + 334 H+ + mitoApo-[ACP] + 261 Pi + 3 tRNA(ala) + tRNA(arg) + tRNA(asn) + 13 tRNA(asp) + tRNA(cys) + 3 tRNA(gln) + 9 tRNA(glu) + 3 tRNA(gly) + tRNA(his) + 8 tRNA(ile) + 10 tRNA(leu) + 7 tRNA(lys) + 5 tRNA(met) + 3 tRNA(phe) + 5 tRNA(pro) + 3 tRNA(ser) + tRNA(thr) + 4 tRNA(tyr) + 6 tRNA(val) in the cytosol. MAR05156, no gene assigned. Closed in the default model.
- 249 ATP + 3 glycyl-tRNA(gly) + 250 H2O + 5 L-alanyl-tRNA(ala) + 4 L-arginyl-tRNA(arg) + L-asparaginyl-tRNA(asn) + 4 L-aspartyl-tRNA(asp) + 3 L-glutaminyl-tRNA(gln) + 8 L-glutamyl-tRNA(glu) + 4 L-isoleucyl-tRNA(ile) + 12 L-leucyl-tRNA(leu) + 9 L-lysyl-tRNA(lys) + 2 L-methionyl-tRNA(met) + 4 L-phenylalanyl-tRNA(phe) + 4 L-prolyl-tRNA(pro) + 9 L-seryl-tRNA(ser) + 3 L-threonyl-tRNA(thr) + L-tryptophanyl-tRNA(trp) + 7 L-valyl-tRNA(val) → 249 ADP + apoC1 + 333 H+ + 249 Pi + 5 tRNA(ala) + 4 tRNA(arg) + tRNA(asn) + 4 tRNA(asp) + 3 tRNA(gln) + 8 tRNA(glu) + 3 tRNA(gly) + 4 tRNA(ile) + 12 tRNA(leu) + 9 tRNA(lys) + 2 tRNA(met) + 4 tRNA(phe) + 4 tRNA(pro) + 9 tRNA(ser) + 3 tRNA(thr) + tRNA(trp) + 7 tRNA(val) in the cytosol. MAR05157, encoded by APOC1.
- 303 ATP + 5 glycyl-tRNA(gly) + 304 H2O + 7 L-alanyl-tRNA(ala) + 2 L-arginyl-tRNA(arg) + L-asparaginyl-tRNA(asn) + 4 L-aspartyl-tRNA(asp) + 8 L-glutaminyl-tRNA(gln) + 8 L-glutamyl-tRNA(glu) + L-isoleucyl-tRNA(ile) + 15 L-leucyl-tRNA(leu) + 6 L-lysyl-tRNA(lys) + 3 L-methionyl-tRNA(met) + 4 L-phenylalanyl-tRNA(phe) + 5 L-prolyl-tRNA(pro) + 9 L-seryl-tRNA(ser) + 10 L-threonyl-tRNA(thr) + L-tryptophanyl-tRNA(trp) + 5 L-tyrosyl-tRNA(tyr) + 7 L-valyl-tRNA(val) → 303 ADP + apoC2 + 400 H+ + 303 Pi + 7 tRNA(ala) + 2 tRNA(arg) + tRNA(asn) + 4 tRNA(asp) + 8 tRNA(gln) + 8 tRNA(glu) + 5 tRNA(gly) + tRNA(ile) + 15 tRNA(leu) + 6 tRNA(lys) + 3 tRNA(met) + 4 tRNA(phe) + 5 tRNA(pro) + 9 tRNA(ser) + 10 tRNA(thr) + tRNA(trp) + 5 tRNA(tyr) + 7 tRNA(val) in the cytosol. MAR05158, encoded by APOC2. Closed in the default model.
- 297 ATP + 3 glycyl-tRNA(gly) + 298 H2O + 15 L-alanyl-tRNA(ala) + 4 L-arginyl-tRNA(arg) + 7 L-aspartyl-tRNA(asp) + 6 L-glutaminyl-tRNA(gln) + 5 L-glutamyl-tRNA(glu) + L-histidyl-tRNA(his) + 11 L-leucyl-tRNA(leu) + 6 L-lysyl-tRNA(lys) + 3 L-methionyl-tRNA(met) + 4 L-phenylalanyl-tRNA(phe) + 3 L-prolyl-tRNA(pro) + 12 L-seryl-tRNA(ser) + 5 L-threonyl-tRNA(thr) + 3 L-tryptophanyl-tRNA(trp) + 2 L-tyrosyl-tRNA(tyr) + 9 L-valyl-tRNA(val) → 297 ADP + apoC3 + 394 H+ + 297 Pi + 15 tRNA(ala) + 4 tRNA(arg) + 7 tRNA(asp) + 6 tRNA(gln) + 5 tRNA(glu) + 3 tRNA(gly) + tRNA(his) + 11 tRNA(leu) + 6 tRNA(lys) + 3 tRNA(met) + 4 tRNA(phe) + 3 tRNA(pro) + 12 tRNA(ser) + 5 tRNA(thr) + 3 tRNA(trp) + 2 tRNA(tyr) + 9 tRNA(val) in the cytosol. MAR05159, encoded by APOC3. Closed in the default model.
- 8022 ATP + 262 glycyl-tRNA(gly) + 8023 H2O + 134 L-alanyl-tRNA(ala) + 134 L-arginyl-tRNA(arg) + 138 L-asparaginyl-tRNA(asn) + 176 L-aspartyl-tRNA(asp) + 48 L-cysteinyl-tRNA(cys) + 110 L-glutaminyl-tRNA(gln) + 186 L-glutamyl-tRNA(glu) + 62 L-histidyl-tRNA(his) + 104 L-isoleucyl-tRNA(ile) + 166 L-leucyl-tRNA(leu) + 154 L-lysyl-tRNA(lys) + 48 L-methionyl-tRNA(met) + 98 L-phenylalanyl-tRNA(phe) + 114 L-prolyl-tRNA(pro) + 278 L-seryl-tRNA(ser) + 182 L-threonyl-tRNA(thr) + 60 L-tryptophanyl-tRNA(trp) + 98 L-tyrosyl-tRNA(tyr) + 122 L-valyl-tRNA(val) → 8022 ADP + fibrinogen + 10622 H+ + 8022 Pi + 134 tRNA(ala) + 134 tRNA(arg) + 138 tRNA(asn) + 176 tRNA(asp) + 48 tRNA(cys) + 110 tRNA(gln) + 186 tRNA(glu) + 262 tRNA(gly) + 62 tRNA(his) + 104 tRNA(ile) + 166 tRNA(leu) + 154 tRNA(lys) + 48 tRNA(met) + 98 tRNA(phe) + 114 tRNA(pro) + 278 tRNA(ser) + 182 tRNA(thr) + 60 tRNA(trp) + 98 tRNA(tyr) + 122 tRNA(val) in the cytosol. MAR05160, encoded by FGA. Closed in the default model.
- 1218 ATP + 31 glycyl-tRNA(gly) + 1219 H2O + 30 L-alanyl-tRNA(ala) + 9 L-arginyl-tRNA(arg) + 21 L-asparaginyl-tRNA(asn) + 25 L-aspartyl-tRNA(asp) + 12 L-cysteinyl-tRNA(cys) + 17 L-glutaminyl-tRNA(gln) + 25 L-glutamyl-tRNA(glu) + 13 L-histidyl-tRNA(his) + 18 L-isoleucyl-tRNA(ile) + 31 L-leucyl-tRNA(leu) + 35 L-lysyl-tRNA(lys) + 5 L-methionyl-tRNA(met) + 8 L-phenylalanyl-tRNA(phe) + 21 L-prolyl-tRNA(pro) + 18 L-seryl-tRNA(ser) + 22 L-threonyl-tRNA(thr) + 8 L-tryptophanyl-tRNA(trp) + 21 L-tyrosyl-tRNA(tyr) + 36 L-valyl-tRNA(val) → 1218 ADP + 1618 H+ + haptoglobin + 1218 Pi + 30 tRNA(ala) + 9 tRNA(arg) + 21 tRNA(asn) + 25 tRNA(asp) + 12 tRNA(cys) + 17 tRNA(gln) + 25 tRNA(glu) + 31 tRNA(gly) + 13 tRNA(his) + 18 tRNA(ile) + 31 tRNA(leu) + 35 tRNA(lys) + 5 tRNA(met) + 8 tRNA(phe) + 21 tRNA(pro) + 18 tRNA(ser) + 22 tRNA(thr) + 8 tRNA(trp) + 21 tRNA(tyr) + 36 tRNA(val) in the cytosol. MAR05161, no gene assigned. Closed in the default model.
- 2430 ATP + 62 glycyl-tRNA(gly) + 2431 H2O + 37 L-alanyl-tRNA(ala) + 42 L-arginyl-tRNA(arg) + 40 L-asparaginyl-tRNA(asn) + 36 L-aspartyl-tRNA(asp) + 48 L-cysteinyl-tRNA(cys) + 31 L-glutaminyl-tRNA(gln) + 56 L-glutamyl-tRNA(glu) + 24 L-histidyl-tRNA(his) + 22 L-isoleucyl-tRNA(ile) + 48 L-leucyl-tRNA(leu) + 49 L-lysyl-tRNA(lys) + 11 L-methionyl-tRNA(met) + 21 L-phenylalanyl-tRNA(phe) + 69 L-prolyl-tRNA(pro) + 56 L-seryl-tRNA(ser) + 61 L-threonyl-tRNA(thr) + 19 L-tryptophanyl-tRNA(trp) + 30 L-tyrosyl-tRNA(tyr) + 48 L-valyl-tRNA(val) → 2430 ADP + 3239 H+ + 2430 Pi + plasminogen + 37 tRNA(ala) + 42 tRNA(arg) + 40 tRNA(asn) + 36 tRNA(asp) + 48 tRNA(cys) + 31 tRNA(gln) + 56 tRNA(glu) + 62 tRNA(gly) + 24 tRNA(his) + 22 tRNA(ile) + 48 tRNA(leu) + 49 tRNA(lys) + 11 tRNA(met) + 21 tRNA(phe) + 69 tRNA(pro) + 56 tRNA(ser) + 61 tRNA(thr) + 19 tRNA(trp) + 30 tRNA(tyr) + 48 tRNA(val) in the cytosol. MAR05162, encoded by PLG. Closed in the default model.
- 1866 ATP + 49 glycyl-tRNA(gly) + 1867 H2O + 42 L-alanyl-tRNA(ala) + 44 L-arginyl-tRNA(arg) + 25 L-asparaginyl-tRNA(asn) + 35 L-aspartyl-tRNA(asp) + 26 L-cysteinyl-tRNA(cys) + 26 L-glutaminyl-tRNA(gln) + 51 L-glutamyl-tRNA(glu) + 13 L-histidyl-tRNA(his) + 22 L-isoleucyl-tRNA(ile) + 51 L-leucyl-tRNA(leu) + 29 L-lysyl-tRNA(lys) + 9 L-methionyl-tRNA(met) + 21 L-phenylalanyl-tRNA(phe) + 33 L-prolyl-tRNA(pro) + 38 L-seryl-tRNA(ser) + 36 L-threonyl-tRNA(thr) + 14 L-tryptophanyl-tRNA(trp) + 21 L-tyrosyl-tRNA(tyr) + 37 L-valyl-tRNA(val) → 1866 ADP + 2475 H+ + 1866 Pi + prothrombin + 42 tRNA(ala) + 44 tRNA(arg) + 25 tRNA(asn) + 35 tRNA(asp) + 26 tRNA(cys) + 26 tRNA(gln) + 51 tRNA(glu) + 49 tRNA(gly) + 13 tRNA(his) + 22 tRNA(ile) + 51 tRNA(leu) + 29 tRNA(lys) + 9 tRNA(met) + 21 tRNA(phe) + 33 tRNA(pro) + 38 tRNA(ser) + 36 tRNA(thr) + 14 tRNA(trp) + 21 tRNA(tyr) + 37 tRNA(val) in the cytosol. MAR05163, encoded by F2. Closed in the default model.
- 2094 ATP + 52 glycyl-tRNA(gly) + 2095 H2O + 61 L-alanyl-tRNA(ala) + 27 L-arginyl-tRNA(arg) + 34 L-asparaginyl-tRNA(asn) + 45 L-aspartyl-tRNA(asp) + 40 L-cysteinyl-tRNA(cys) + 17 L-glutaminyl-tRNA(gln) + 42 L-glutamyl-tRNA(glu) + 19 L-histidyl-tRNA(his) + 15 L-isoleucyl-tRNA(ile) + 65 L-leucyl-tRNA(leu) + 58 L-lysyl-tRNA(lys) + 10 L-methionyl-tRNA(met) + 28 L-phenylalanyl-tRNA(phe) + 32 L-prolyl-tRNA(pro) + 41 L-seryl-tRNA(ser) + 30 L-threonyl-tRNA(thr) + 8 L-tryptophanyl-tRNA(trp) + 26 L-tyrosyl-tRNA(tyr) + 48 L-valyl-tRNA(val) → MAM00186c + 2094 ADP + 2790 H+ + 2094 Pi + 61 tRNA(ala) + 27 tRNA(arg) + 34 tRNA(asn) + 45 tRNA(asp) + 40 tRNA(cys) + 17 tRNA(gln) + 42 tRNA(glu) + 52 tRNA(gly) + 19 tRNA(his) + 15 tRNA(ile) + 65 tRNA(leu) + 58 tRNA(lys) + 10 tRNA(met) + 28 tRNA(phe) + 32 tRNA(pro) + 41 tRNA(ser) + 30 tRNA(thr) + 8 tRNA(trp) + 26 tRNA(tyr) + 48 tRNA(val) in the cytosol. MAR05164, encoded by TFRC. Closed in the default model.
- 951 ATP + 18 glycyl-tRNA(gly) + 952 H2O + 39 L-alanyl-tRNA(ala) + 34 L-arginyl-tRNA(arg) + L-asparaginyl-tRNA(asn) + 11 L-aspartyl-tRNA(asp) + 2 L-cysteinyl-tRNA(cys) + 32 L-glutaminyl-tRNA(gln) + 40 L-glutamyl-tRNA(glu) + 2 L-histidyl-tRNA(his) + 2 L-isoleucyl-tRNA(ile) + 41 L-leucyl-tRNA(leu) + 13 L-lysyl-tRNA(lys) + 8 L-methionyl-tRNA(met) + 4 L-phenylalanyl-tRNA(phe) + 8 L-prolyl-tRNA(pro) + 14 L-seryl-tRNA(ser) + 12 L-threonyl-tRNA(thr) + 8 L-tryptophanyl-tRNA(trp) + 4 L-tyrosyl-tRNA(tyr) + 24 L-valyl-tRNA(val) → 951 ADP + apoE + 1264 H+ + 951 Pi + 39 tRNA(ala) + 34 tRNA(arg) + tRNA(asn) + 11 tRNA(asp) + 2 tRNA(cys) + 32 tRNA(gln) + 40 tRNA(glu) + 18 tRNA(gly) + 2 tRNA(his) + 2 tRNA(ile) + 41 tRNA(leu) + 13 tRNA(lys) + 8 tRNA(met) + 4 tRNA(phe) + 8 tRNA(pro) + 14 tRNA(ser) + 12 tRNA(thr) + 8 tRNA(trp) + 4 tRNA(tyr) + 24 tRNA(val) in the cytosol. MAR05165, encoded by APOE.
- 801 ATP + 11 glycyl-tRNA(gly) + 802 H2O + 23 L-alanyl-tRNA(ala) + 17 L-arginyl-tRNA(arg) + 5 L-asparaginyl-tRNA(asn) + 16 L-aspartyl-tRNA(asp) + 19 L-glutaminyl-tRNA(gln) + 30 L-glutamyl-tRNA(glu) + 6 L-histidyl-tRNA(his) + 41 L-leucyl-tRNA(leu) + 22 L-lysyl-tRNA(lys) + 4 L-methionyl-tRNA(met) + 8 L-phenylalanyl-tRNA(phe) + 10 L-prolyl-tRNA(pro) + 16 L-seryl-tRNA(ser) + 12 L-threonyl-tRNA(thr) + 5 L-tryptophanyl-tRNA(trp) + 7 L-tyrosyl-tRNA(tyr) + 15 L-valyl-tRNA(val) → 801 ADP + apoA1 + 1061 H+ + 801 Pi + 23 tRNA(ala) + 17 tRNA(arg) + 5 tRNA(asn) + 16 tRNA(asp) + 19 tRNA(gln) + 30 tRNA(glu) + 11 tRNA(gly) + 6 tRNA(his) + 41 tRNA(leu) + 22 tRNA(lys) + 4 tRNA(met) + 8 tRNA(phe) + 10 tRNA(pro) + 16 tRNA(ser) + 12 tRNA(thr) + 5 tRNA(trp) + 7 tRNA(tyr) + 15 tRNA(val) in the cytosol. MAR05166 (EC 3.4.24.19), encoded by BMP1. Closed in the default model.
- 315 ATP + 5 glycyl-tRNA(gly) + 316 H2O + 8 L-alanyl-tRNA(ala) + 3 L-asparaginyl-tRNA(asn) + 7 L-aspartyl-tRNA(asp) + 5 L-cysteinyl-tRNA(cys) + 5 L-glutaminyl-tRNA(gln) + 10 L-glutamyl-tRNA(glu) + L-histidyl-tRNA(his) + 4 L-isoleucyl-tRNA(ile) + 6 L-leucyl-tRNA(leu) + 12 L-lysyl-tRNA(lys) + 3 L-methionyl-tRNA(met) + 9 L-phenylalanyl-tRNA(phe) + 3 L-prolyl-tRNA(pro) + 7 L-seryl-tRNA(ser) + 4 L-threonyl-tRNA(thr) + L-tryptophanyl-tRNA(trp) + L-tyrosyl-tRNA(tyr) + 11 L-valyl-tRNA(val) → 315 ADP + 415 H+ + 315 Pi + thioredoxin + 8 tRNA(ala) + 3 tRNA(asn) + 7 tRNA(asp) + 5 tRNA(cys) + 5 tRNA(gln) + 10 tRNA(glu) + 5 tRNA(gly) + tRNA(his) + 4 tRNA(ile) + 6 tRNA(leu) + 12 tRNA(lys) + 3 tRNA(met) + 9 tRNA(phe) + 3 tRNA(pro) + 7 tRNA(ser) + 4 tRNA(thr) + tRNA(trp) + tRNA(tyr) + 11 tRNA(val) in the cytosol. MAR05167, no gene assigned. PMID 14702039, 15164053, 16097034, 1874447, 1998498, 2176490, 2785919, 3170595. Closed in the default model.
- 498 ATP + 10 glycyl-tRNA(gly) + 499 H2O + 11 L-alanyl-tRNA(ala) + 9 L-arginyl-tRNA(arg) + 4 L-asparaginyl-tRNA(asn) + 12 L-aspartyl-tRNA(asp) + 3 L-cysteinyl-tRNA(cys) + 10 L-glutaminyl-tRNA(gln) + 6 L-glutamyl-tRNA(glu) + 3 L-histidyl-tRNA(his) + 9 L-isoleucyl-tRNA(ile) + 15 L-leucyl-tRNA(leu) + 11 L-lysyl-tRNA(lys) + 4 L-methionyl-tRNA(met) + 6 L-phenylalanyl-tRNA(phe) + 12 L-prolyl-tRNA(pro) + 8 L-seryl-tRNA(ser) + 12 L-threonyl-tRNA(thr) + 2 L-tryptophanyl-tRNA(trp) + 2 L-tyrosyl-tRNA(tyr) + 17 L-valyl-tRNA(val) → 498 ADP + 666 H+ + mitothioredoxin + 498 Pi + 11 tRNA(ala) + 9 tRNA(arg) + 4 tRNA(asn) + 12 tRNA(asp) + 3 tRNA(cys) + 10 tRNA(gln) + 6 tRNA(glu) + 10 tRNA(gly) + 3 tRNA(his) + 9 tRNA(ile) + 15 tRNA(leu) + 11 tRNA(lys) + 4 tRNA(met) + 6 tRNA(phe) + 12 tRNA(pro) + 8 tRNA(ser) + 12 tRNA(thr) + 2 tRNA(trp) + 2 tRNA(tyr) + 17 tRNA(val) in the cytosol. MAR05168, no gene assigned. PMID 10591208, 12032145, 12080052, 15461802, 15489334, 16195549. Closed in the default model.
- 855 ATP + 21 glycyl-tRNA(gly) + 856 H2O + 21 L-alanyl-tRNA(ala) + 20 L-arginyl-tRNA(arg) + 11 L-asparaginyl-tRNA(asn) + 10 L-aspartyl-tRNA(asp) + 5 L-cysteinyl-tRNA(cys) + 17 L-glutaminyl-tRNA(gln) + 22 L-glutamyl-tRNA(glu) + 6 L-histidyl-tRNA(his) + 10 L-isoleucyl-tRNA(ile) + 31 L-leucyl-tRNA(leu) + 19 L-lysyl-tRNA(lys) + 12 L-methionyl-tRNA(met) + 6 L-phenylalanyl-tRNA(phe) + 12 L-prolyl-tRNA(pro) + 20 L-seryl-tRNA(ser) + 12 L-threonyl-tRNA(thr) + 5 L-tryptophanyl-tRNA(trp) + 4 L-tyrosyl-tRNA(tyr) + 21 L-valyl-tRNA(val) → 855 ADP + 1147 H+ + 855 Pi + STAR + 21 tRNA(ala) + 20 tRNA(arg) + 11 tRNA(asn) + 10 tRNA(asp) + 5 tRNA(cys) + 17 tRNA(gln) + 22 tRNA(glu) + 21 tRNA(gly) + 6 tRNA(his) + 10 tRNA(ile) + 31 tRNA(leu) + 19 tRNA(lys) + 12 tRNA(met) + 6 tRNA(phe) + 12 tRNA(pro) + 20 tRNA(ser) + 12 tRNA(thr) + 5 tRNA(trp) + 4 tRNA(tyr) + 21 tRNA(val) in the cytosol. MAR05169, no gene assigned. Closed in the default model.
- 579 ATP + 13 glycyl-tRNA(gly) + 580 H2O + 10 L-alanyl-tRNA(ala) + 4 L-arginyl-tRNA(arg) + 3 L-asparaginyl-tRNA(asn) + 9 L-aspartyl-tRNA(asp) + 8 L-cysteinyl-tRNA(cys) + 4 L-glutaminyl-tRNA(gln) + 11 L-glutamyl-tRNA(glu) + 3 L-histidyl-tRNA(his) + 12 L-isoleucyl-tRNA(ile) + 28 L-leucyl-tRNA(leu) + 11 L-lysyl-tRNA(lys) + 4 L-methionyl-tRNA(met) + 5 L-phenylalanyl-tRNA(phe) + 19 L-prolyl-tRNA(pro) + 20 L-seryl-tRNA(ser) + 10 L-threonyl-tRNA(thr) + 3 L-tryptophanyl-tRNA(trp) + 4 L-tyrosyl-tRNA(tyr) + 12 L-valyl-tRNA(val) → 579 ADP + GM2A + 767 H+ + 579 Pi + 10 tRNA(ala) + 4 tRNA(arg) + 3 tRNA(asn) + 9 tRNA(asp) + 8 tRNA(cys) + 4 tRNA(gln) + 11 tRNA(glu) + 13 tRNA(gly) + 3 tRNA(his) + 12 tRNA(ile) + 28 tRNA(leu) + 11 tRNA(lys) + 4 tRNA(met) + 5 tRNA(phe) + 19 tRNA(pro) + 20 tRNA(ser) + 10 tRNA(thr) + 3 tRNA(trp) + 4 tRNA(tyr) + 12 tRNA(val) in the cytosol. MAR05170, no gene assigned. Closed in the default model.
- 975 ATP + 28 glycyl-tRNA(gly) + 976 H2O + 38 L-alanyl-tRNA(ala) + 23 L-arginyl-tRNA(arg) + 5 L-asparaginyl-tRNA(asn) + 14 L-aspartyl-tRNA(asp) + 6 L-cysteinyl-tRNA(cys) + 7 L-glutaminyl-tRNA(gln) + 15 L-glutamyl-tRNA(glu) + 10 L-histidyl-tRNA(his) + 6 L-isoleucyl-tRNA(ile) + 37 L-leucyl-tRNA(leu) + 14 L-lysyl-tRNA(lys) + 14 L-methionyl-tRNA(met) + 10 L-phenylalanyl-tRNA(phe) + 26 L-prolyl-tRNA(pro) + 25 L-seryl-tRNA(ser) + 10 L-threonyl-tRNA(thr) + 3 L-tryptophanyl-tRNA(trp) + 14 L-tyrosyl-tRNA(tyr) + 20 L-valyl-tRNA(val) → 975 ADP + apocytochrome-C + 1308 H+ + 975 Pi + 38 tRNA(ala) + 23 tRNA(arg) + 5 tRNA(asn) + 14 tRNA(asp) + 6 tRNA(cys) + 7 tRNA(gln) + 15 tRNA(glu) + 28 tRNA(gly) + 10 tRNA(his) + 6 tRNA(ile) + 37 tRNA(leu) + 14 tRNA(lys) + 14 tRNA(met) + 10 tRNA(phe) + 26 tRNA(pro) + 25 tRNA(ser) + 10 tRNA(thr) + 3 tRNA(trp) + 14 tRNA(tyr) + 20 tRNA(val) in the cytosol. MAR05171, no gene assigned. Closed in the default model.
- 1050 ATP + 18 glycyl-tRNA(gly) + 1051 H2O + 22 L-alanyl-tRNA(ala) + 12 L-arginyl-tRNA(arg) + 12 L-asparaginyl-tRNA(asn) + 26 L-aspartyl-tRNA(asp) + 6 L-cysteinyl-tRNA(cys) + 14 L-glutaminyl-tRNA(gln) + 15 L-glutamyl-tRNA(glu) + 9 L-histidyl-tRNA(his) + 12 L-isoleucyl-tRNA(ile) + 39 L-leucyl-tRNA(leu) + 18 L-lysyl-tRNA(lys) + 8 L-methionyl-tRNA(met) + 20 L-phenylalanyl-tRNA(phe) + 15 L-prolyl-tRNA(pro) + 31 L-seryl-tRNA(ser) + 25 L-threonyl-tRNA(thr) + 7 L-tryptophanyl-tRNA(trp) + 13 L-tyrosyl-tRNA(tyr) + 28 L-valyl-tRNA(val) → 1050 ADP + glycogenin + 1389 H+ + 1050 Pi + 22 tRNA(ala) + 12 tRNA(arg) + 12 tRNA(asn) + 26 tRNA(asp) + 6 tRNA(cys) + 14 tRNA(gln) + 15 tRNA(glu) + 18 tRNA(gly) + 9 tRNA(his) + 12 tRNA(ile) + 39 tRNA(leu) + 18 tRNA(lys) + 8 tRNA(met) + 20 tRNA(phe) + 15 tRNA(pro) + 31 tRNA(ser) + 25 tRNA(thr) + 7 tRNA(trp) + 13 tRNA(tyr) + 28 tRNA(val) in the cytosol. MAR05172, no gene assigned. PMID 10395894, 10721716, 15489334, 8602861, 8661012. Closed in the default model.
- 1425 ATP + 32 glycyl-tRNA(gly) + 1426 H2O + 34 L-alanyl-tRNA(ala) + 22 L-arginyl-tRNA(arg) + 20 L-asparaginyl-tRNA(asn) + 22 L-aspartyl-tRNA(asp) + 10 L-cysteinyl-tRNA(cys) + 13 L-glutaminyl-tRNA(gln) + 31 L-glutamyl-tRNA(glu) + 16 L-histidyl-tRNA(his) + 25 L-isoleucyl-tRNA(ile) + 38 L-leucyl-tRNA(leu) + 35 L-lysyl-tRNA(lys) + 7 L-methionyl-tRNA(met) + 21 L-phenylalanyl-tRNA(phe) + 20 L-prolyl-tRNA(pro) + 43 L-seryl-tRNA(ser) + 25 L-threonyl-tRNA(thr) + 9 L-tryptophanyl-tRNA(trp) + 17 L-tyrosyl-tRNA(tyr) + 35 L-valyl-tRNA(val) → 1425 ADP + 1904 H+ + LPL + 1425 Pi + 34 tRNA(ala) + 22 tRNA(arg) + 20 tRNA(asn) + 22 tRNA(asp) + 10 tRNA(cys) + 13 tRNA(gln) + 31 tRNA(glu) + 32 tRNA(gly) + 16 tRNA(his) + 25 tRNA(ile) + 38 tRNA(leu) + 35 tRNA(lys) + 7 tRNA(met) + 21 tRNA(phe) + 20 tRNA(pro) + 43 tRNA(ser) + 25 tRNA(thr) + 9 tRNA(trp) + 17 tRNA(tyr) + 35 tRNA(val) in the cytosol. MAR05174, no gene assigned. Closed in the default model.
- 0.6 alanine + 0.377 arginine + 0.2881 asparagine + 0.359 aspartate + 0.145 cysteine + 0.386 glutamate + 0.322 glutamine + 0.538 glycine + 0.143 histidine + 0.324 isoleucine + 0.564 leucine + 0.57 lysine + 0.138 methionine + 0.219 phenylalanine + 0.313 proline + 0.43 serine + 0.386 threonine + 0.044 tryptophan + 0.182 tyrosine + 0.416 valine → [protein] in the cytosol. PROTEIN_BS, no gene assigned. Closed in the default model.

Genes: ALB, SERPINA3, SERPINA1, APOB, APOC1, APOC2, APOC3, FGA, PLG, F2, TFRC, APOE, BMP1